R_reduced_model_CF_ZeLa_P4_Bio145 (LewisLabUCSD/iCHO3K): VITAMIN B6 METABOLISM
Organism: an organism or community that the file does not name
11 reactions and 7 genes.

1. hypothetical enyme, EC 3.1.3.74
   h2o + pyridoxamine 5'-phosphate -> phosphate + pyridoxamine  (cytosol)
   Genes: Phospho2 or Pdxp

2. pyridoxamine kinase, EC 2.7.1.35
   atp c10h12n5o13p3 + pyridoxamine -> H+ + adp c10h12n5o10p2 + pyridoxamine 5'-phosphate  (cytosol)
   Genes: Pdxk or LOC100751202

3. pyridoxamine 5'-phosphate oxidase
   h2o + o2 + pyridoxamine 5'-phosphate <-> ammonium + hydrogen peroxide + pyridoxal 5'-phosphate  (cytosol)
   Genes: Pnpo

4. pyridoxine 5'-phosphate oxidase
   o2 + pyridoxine 5'-phosphate <-> hydrogen peroxide + pyridoxal 5'-phosphate  (cytosol)
   Genes: Pnpo

5. Pyridoxal 5-phosphate phosphatase, EC 3.1.3.74
   h2o + pyridoxal 5'-phosphate -> phosphate + pyridoxal  (cytosol)
   Genes: Phospho2 or Pdxp

6. pyridoxal dehydrogenase, EC 1.2.3.8
   h2o + o2 + pyridoxal -> hydrogen peroxide + 4-pyridoxate  (cytosol)
   Genes: LOC100765484 or LOC113830655

7. pyridoxal kinase, EC 2.7.1.35
   atp c10h12n5o13p3 + pyridoxal -> H+ + adp c10h12n5o10p2 + pyridoxal 5'-phosphate  (cytosol)
   Genes: Pdxk or LOC100751202

8. 4-Methyl-2-oxopentanoate:lipoamide oxidoreductase(decarboxylating and acceptor-2-methylpropanoylating)
   h2o + o2 + pyridoxamine -> ammonium + hydrogen peroxide + pyridoxal  (cytosol)
   Genes: Pnpo

9. Pyridoxine 5-phosphate phosphatase, EC 3.1.3.74
   h2o + pyridoxine 5'-phosphate -> phosphate + pyridoxine  (cytosol)
   Genes: Phospho2 or Pdxp

10. pyridoxine kinase, EC 2.7.1.35
   atp c10h12n5o13p3 + pyridoxine -> H+ + adp c10h12n5o10p2 + pyridoxine 5'-phosphate  (cytosol)
   Genes: Pdxk or LOC100751202

11. pyridoxine oxidase
   o2 + pyridoxine -> hydrogen peroxide + pyridoxal  (cytosol)
   Genes: Pnpo

Genes: Phospho2, Pdxp, Pnpo, Pdxk, LOC100751202, LOC100765484, LOC113830655